Glycolysis / Gluconeogenesis in Bacteroidales bacterium M1 (metagenomic species pangenome msp_1475)
Subsystem of Gut microbiome atlas model msp_1475, a genome-scale metabolic model of Bacteroidales bacterium M1 (metagenomic species pangenome msp_1475). It holds 15 reactions.
The model file names no subsystems; reactions are grouped by the subsystem or pathway that their identifiers have in BiGG, VMH, KEGG or MetaCyc, so a group may be only a fragment of its pathway.

1. ATP:oxaloacetate carboxy-lyase (transphosphorylating), EC 4.1.1.49
   ATP + Oxaloacetate + H+ => ADP + CO2 + Phosphoenolpyruvate  (cytosol)

2. ATP:pyruvate O2-phosphotransferase, EC 2.7.1.40
   ADP + Phosphoenolpyruvate => ATP + Pyruvate  (cytosol)

3. pyruvate:thiamin diphosphate acetaldehydetransferase, EC 1.2.4.1, 2.2.1.6, 4.1.1.1
   Pyruvate + TPP + H+ => CO2 + 2-Hydroxyethyl-ThPP  (cytosol)

4. (S)-Lactate:NAD+ oxidoreductase, EC 1.1.1.27
   NADH + Pyruvate + H+ => NAD + L-Lactate  (cytosol)

5. pyruvate:ferredoxin 2-oxidoreductase (CoA-acetylating), EC 1.2.7.1
   CoA + Pyruvate + 2 Oxidizedferredoxin => CO2 + Acetyl-CoA + 2 H+ + 2 Reducedferredoxin  (cytosol)

6. alpha-D-Glucose 1-phosphate 1,6-phosphomutase, EC 5.4.2.2, 5.4.2.5
   Glucose-1-phosphate <=> D-glucose-6-phosphate  (cytosol)

7. alpha-D-Glucose 6-phosphate ketol-isomerase, EC 5.1.3.15, 5.3.1.9
   D-glucose-6-phosphate <=> beta-D-Glucose 6-phosphate  (cytosol)

8. beta-D-Glucose 6-phosphate ketol-isomerase, EC 5.3.1.9
   beta-D-Glucose 6-phosphate <=> D-fructose-6-phosphate  (cytosol)

9. D-Glyceraldehyde-3-phosphate ketol-isomerase, EC 5.3.1.1
   Glyceraldehyde3-phosphate <=> Glycerone-phosphate  (cytosol)

10. D-Glyceraldehyde-3-phosphate:NAD+ oxidoreductase(phosphorylating), EC 1.2.1.12, 1.2.1.13, 1.2.1.59
   NAD + Phosphate + Glyceraldehyde3-phosphate <=> NADH + 1,3-Bisphospho-D-glycerate  (cytosol)

11. ATP:3-phospho-D-glycerate 1-phosphotransferase, EC 2.7.2.3
   ADP + 1,3-Bisphospho-D-glycerate => ATP + H+ + 3-Phosphoglycerate  (cytosol)

12. 2-Phospho-D-glycerate 2,3-phosphomutase, EC 5.4.2.1, 5.4.2.4
   2-Phospho-D-glycerate <=> 3-Phosphoglycerate  (cytosol)

13. alpha-D-Glucose 1-epimerase, EC 5.1.3.3
   D-Glucose <=> beta-D-Glucose  (cytosol)

14. ATP:D-glucose 6-phosphotransferase, EC 2.7.1.1, 2.7.1.2
   ATP + beta-D-Glucose => ADP + beta-D-Glucose 6-phosphate  (cytosol)

15. Protein-N(pai)-phosphohistidine:sugar N(pai)-phosphotransferase, EC 2.7.1.69
   D-Glucose + H+ + Protein N-pros-phosphohistidine => D-glucose-6-phosphate + Protein histidine  (cytosol)